De Novo Triacylglycerol Biosynthesis TG(19:0/22:0/i-16:0) (SMP0105256, PW106297)

Organism: Rattus norvegicus
Category: Metabolic

Steps
1. NADH + Dihydroxyacetone phosphate + Hydrogen Ion => NAD + Glycerol 3-phosphate; catalysed by Glycerol-3-phosphate dehydrogenase [NAD(+)], cytoplasmic (Gpd1l)
2. Nonadecanoyl-CoA + Glycerol 3-phosphate => Coenzyme A + LPA(19:0/0:0); catalysed by Glycerol-3-phosphate acyltransferase 2, mitochondrial (Gpat2)
3. Transport: LPA(19:0/0:0) [Mitochondrial Outer Membrane] => LPA(19:0/0:0) [Endoplasmic Reticulum Membrane]
4. Docosanoyl-CoA + LPA(19:0/0:0) => Coenzyme A + PA(19:0/22:0); catalysed by 1-acylglycerol-3-phosphate O-acyltransferase 1
5. PA(19:0/22:0) + Water => Phosphate + DG(19:0/22:0/0:0); catalysed by Lipin 2
6. Isohexadecanoyl-CoA + DG(19:0/22:0/0:0) => Coenzyme A + TG(19:0/22:0/i-16:0); catalysed by Diacylglycerol O-acyltransferase (Dgat1)

Linked pathways
Glycolysis via Dihydroxyacetone phosphate

Proteins
Glycerol-3-phosphate dehydrogenase [NAD(+)] (Gpd1l, D3ZAP9); Glycerol-3-phosphate acyltransferase 2, mitochondrial (Gpat2, D3ZI76); 1-acylglycerol-3-phosphate O-acyltransferase 1; Lipin 2; Diacylglycerol O-acyltransferase 1 (Dgat1, Q9ERM3)

Metabolites
Coenzyme A; DG(19:0/22:0/0:0); Dihydroxyacetone phosphate; Docosanoyl-CoA; Glycerol 3-phosphate; Hydrogen Ion; Isohexadecanoyl-CoA; LPA(19:0/0:0); NAD; NADH; Nonadecanoyl-CoA; PA(19:0/22:0); Phosphate; TG(19:0/22:0/i-16:0); Water

Summary
A triglyceride (TG, triacylglycerol, TAG, or triacylglyceride) is an ester derived from glycerol and three fatty acids. Triglycerides are the main constituents of body fat in humans and other animals, as well as vegetable fat. They are also present in the blood to enable the bidirectional transference of adipose fat and blood glucose from the liver, and are a major component of human skin oils (Wikipedia). De novo biosynthesis of triglycerides is also known as the phosphatidic acid pathway, and it is mainly associated with the liver and adipose tissue. All membrane-localized enzymes are coloured dark green in the image. First, dihydroxyacetone phosphate (or glycerone phosphate) from glycolysis is used by the cytosolic enzyme glycerol-3-phosphate dehydrogenase [NAD(+)] to synthesize sn-glycerol 3-phosphate. Second, the mitochondrial outer membrane enzyme glycerol-3-phosphate acyltransferase esterifies an acyl-group to the sn-1 position of sn-glycerol 3-phosphate to form 1-acyl-sn-glycerol 3-phosphate (lysophosphatidic acid or LPA). The next three steps are localized to the endoplasmic reticulum membrane. The enzyme 1-acyl-sn-glycerol-3-phosphate acyltransferase converts LPA into phosphatidic acid (1,2-diacyl-sn-glycerol 3-phosphate) by esterifying an acyl-group to the sn-2 position of the glycerol backbone. Next, magnesium-dependent phosphatidate phosphatase catalyzes the conversion of phosphatidic acid into diacylglycerol. Last, the enzyme diacylglycerol O-acyltransferase synthesizes triacylglycerol from diacylglycerol and a fatty acyl-CoA.